L-lysine biosynthesis II in Clostridium sp. HGF2
Subsystem of Generated by homology with MetaCyc database (JunGeng/Microbiota-D3), a genome-scale metabolic model of Clostridium sp. HGF2. It holds 6 reactions and 11 genes.

reaction | equation | compartment | EC | gene rule | PMID
4-hydroxy-tetrahydrodipicolinate synthase | L-aspartate 4-semialdehyde + pyruvate => (2S,4S)-4-hydroxy-2,3,4,5-tetrahydrodipicolinate + H+ + H2O | system | 4.3.3.7 | WP_008816697.1 or WP_008817298.1 or WP_008818302.1 or WP_009588395.1 | 20503968
4-hydroxy-tetrahydrodipicolinate reductase | (2S,4S)-4-hydroxy-2,3,4,5-tetrahydrodipicolinate + NADH-P-OR-NOP + H+ => (S)-2,3,4,5-tetrahydrodipicolinate + NAD(P)+ + H2O | system | 1.17.1.8 | WP_009270240.1 | 4378965
diaminopimelate epimerase | L,L-diaminopimelate <=> meso-diaminopimelate | system | 5.1.1.7 | WP_009270241.1 | -
diaminopimelate decarboxylase | meso-diaminopimelate + H+ => CO2 + L-lysine | system | 4.1.1.20 | WP_008818305.1 | -
aspartate kinase;aspartokinase | ATP + L-aspartate => ADP + L-aspartyl-4-phosphate | system | 2.7.2.4 | WP_002607737.1 or WP_002608057.1 or WP_008818304.1 | -
aspartate semialdehyde dehydrogenase;aspartate-beta-semialdehyde dehydrogenase;aspartate-semialdehyde dehydrogenase | L-aspartate 4-semialdehyde + NADP+ + phosphate <=> L-aspartyl-4-phosphate + NADPH + H+ | system | 1.2.1.11 | WP_009270481.1 | -

Genes: WP_008816697.1, WP_008817298.1, WP_008818302.1, WP_009588395.1, WP_009270241.1, WP_008818305.1, WP_009270240.1, WP_002607737.1, WP_002608057.1, WP_008818304.1, WP_009270481.1